Model Exported from COBRA Toolbox (duartetorreserick/Genome-scale_metabolic_reconstruction): Glycine, serine and threonine metabolism
Organism: an organism or community that the file does not name
6 reactions and 7 genes.
The model file names no subsystems; reactions are grouped by the subsystem or pathway that their identifiers have in BiGG, VMH, KEGG or MetaCyc, so a group may be only a fragment of its pathway.

reaction | equation | compartment | EC | gene rule | PMID
_3-PHOSPHOGLYCERATE-PHOSPHATASE-RXN: 3-PHOSPHOGLYCERATE-PHOSPHATASE-RXN | H2O + 3-phospho-D-glycerate → phosphate + (R)-glycerate | cytosol | 3.1.3.38 | - | -
_5.1.1.18-RXN: 5.1.1.18-RXN | L-serine → D-serine | cytosol | 5.1.1.18 | G_PHVUL.002G288200 [PHVUL.002G288200] | -
DSERDEAM-RXN: D-serine ammonia-lyase | D-serine → pyruvate + ammonium | cytosol | 4.3.1.18 | G_PHVUL.002G288200 [PHVUL.002G288200] | -
_1.4.3.19-RXN: 1.4.3.19-RXN | H2O + oxygen + glycine → ammonium + glyoxylate + hydrogen peroxide | cytosol | 1.4.3.19 | G_PHVUL.L001686 [PHVUL.L001686] | -
TRYPSYN-RXN: L-Serine hydro-lyase (adding indoleglycerol-phosphate) | L-serine + (1S,2R)-1-C-(indol-3-yl)glycerol 3-phosphate ⇌ H2O + D-glyceraldehyde 3-phosphate + L-tryptophan | cytosol | 4.2.1.20 | G_PHVUL.002G048100 [PHVUL.002G048100] or G_PHVUL.006G037600 [PHVUL.006G037600] or G_PHVUL.006G040500 [PHVUL.006G040500] or G_PHVUL.001G156200 [PHVUL.001G156200] or G_PHVUL.004G048300 [PHVUL.004G048300] | -
_4.3.1.17-RXN: 4.3.1.17-RXN | L-serine → pyruvate + ammonium | cytosol | 4.3.1.17 | G_PHVUL.002G288200 [PHVUL.002G288200] | -